One subsystem of metacyc_16_0_correct_with_REVERSE (sthiele/pyasp), a genome-scale metabolic model of an organism or community that the file does not name: 3 reactions.
The model file names no subsystems; reactions are grouped by the subsystem or pathway that their identifiers have in BiGG, VMH, KEGG or MetaCyc, so a group may be only a fragment of its pathway.

reaction | equation | compartment | EC | gene rule | PMID
RXN-9094 | UDP-D-glucuronate: C15H19N2O18P2 + a (1-4)-beta-D-xylan: => a glucuronoxylan: + UDP: C9H11N2O12P2 | CCO-CYTOSOL | - | - | -
RXN-9093 | UDP-L-arabinose: C14H20N2O16P2 + a (1-4)-beta-D-xylan: => an arabinoxylan: + UDP: C9H11N2O12P2 | CCO-CYTOSOL | - | - | -
UDP-D-xylose:1,4-beta-D-xylan 4-beta-D-xylosyltransferase | UDP-alpha-D-xylose: C14H20N2O16P2 + a (1-4)-beta-D-xylan: => UDP: C9H11N2O12P2 + a (1-4)-beta-D-xylan: | CCO-CYTOSOL | - | - | -

Subsystem: xylan biosynthesis